Pantothenate and CoA biosynthesis in Homo sapiens
Subsystem of blankName (saracardoso/Metabolic_Models), a genome-scale metabolic model of Homo sapiens. It holds 19 reactions and 15 genes.

1. MAR04715, EC 2.7.1.33, 2.7.1.34
   ATP + pantetheine → ADP + H+ + phosphopantetheine  (mitochondria)
   Genes: PANK3 or PANK2 or PANK1 or PANK4
   Evidence: PMID 13163064, 15105273, 15659606
   KEGG R02971; MetaNetX MNXR95885

2. MAR04734, EC 2.7.7.3
   ATP + H+ + phosphopantetheine → dephospho-CoA + PPi  (mitochondria)
   Genes: COASY
   Evidence: PMID 11923312, 11994049, 13163064, 15893380
   KEGG R03035; MetaNetX MNXR95892

3. MAR04058, EC 2.7.1.24
   ATP + dephospho-CoA → ADP + CoA + H+  (mitochondria)
   Genes: COASY
   Evidence: PMID 11923312, 11994049, 13163064, 15893380
   KEGG R00130; MetaNetX MNXR97762

4. MAR04731, EC 2.7.1.33
   (R)-4-phosphopantothenoyl-cysteine + ADP + H+ → ATP + N-pantothenoylcysteine  (mitochondria)
   Genes: PANK3 or PANK2 or PANK1 or PANK4
   Evidence: PMID 10625688, 13630913, 15105273, 15659606, 16040613
   KEGG R04391; MetaNetX MNXR95866 Closed in the default model.

5. MAR04733, EC 4.1.1.36
   (R)-4-phosphopantothenoyl-cysteine + H+ → CO2 + phosphopantetheine  (mitochondria)
   Genes: PPCDC
   Evidence: PMID 11923312, 13630913, 15893380, 4459135, 6061681
   Rhea 16794, 16793; KEGG R03269; MetaNetX MNXR103098 Closed in the default model.

6. MAR07731, EC 3.1.3.2
   CoA + H2O → dephospho-CoA + Pi  (lysosome)
   Genes: ACP2
   MetaNetX MNXR101016

7. MAR03871, EC 2.7.1.24
   ATP + dephospho-CoA → ADP + CoA + H+  (cytosol)
   Genes: COASY
   Evidence: PMID 11923312, 11994049, 13163064, 15893380
   KEGG R00130; MetaNetX MNXR97762

8. MAR04498, EC 3.1.4.14
   [ACP] + H2O → apo-[ACP] + H+ + phosphopantetheine  (cytosol)
   Evidence: PMID 220505, 5671058
   KEGG R01623; MetaNetX MNXR107094, MNXR95411 Closed in the default model.

9. MAR04500, EC 2.7.8.-
   apo-[ACP] + CoA → [ACP] + H+ + PAP  (cytosol)
   Genes: AASDHPPT
   Evidence: PMID 12815048, 4561013
   KEGG R01625; MetaNetX MNXR107095, MNXR95403 Closed in the default model.

10. MAR04727, EC 2.7.7.3
   ATP + H+ + phosphopantetheine ⇌ dephospho-CoA + PPi  (cytosol)
   Genes: COASY
   Evidence: PMID 11923312, 11994049, 13163064, 15893380
   KEGG R03035; MetaNetX MNXR95892

11. MAR04732, EC 3.6.1.9
   dephospho-CoA + H2O → AMP + 2 H+ + phosphopantetheine  (cytosol)
   Genes: ENPP3 or ENPP1
   Evidence: PMID 11579996, 11946484
   KEGG R03036; MetaNetX MNXR97763 Closed in the default model.

12. MAR08792
   H2O + phosphopantetheine → pantetheine + Pi  (cytosol)
   KEGG R10748; MetaNetX MNXR102343

13. MAR04714, EC 2.7.1.33, 2.7.1.34
   ATP + pantetheine → ADP + H+ + phosphopantetheine  (cytosol)
   Genes: PANK3 or PANK2 or PANK1 or PANK4
   Evidence: PMID 13163064, 15105273, 15659606
   KEGG R02971; MetaNetX MNXR95885 Closed in the default model.

14. MAR04717, EC 3.5.1.92
   H2O + pantetheine → cysteamine + pantothenate  (cytosol)
   Genes: VNN1 or VNN2
   Evidence: PMID 13163064
   KEGG R02973; MetaNetX MNXR103049 Closed in the default model.

15. MAR04718, EC 2.7.1.33
   ATP + pantothenate → ADP + D-4-phosphopantothenate + H+  (cytosol)
   Genes: PANK3 or PANK2 or PANK1 or PANK4
   Evidence: PMID 10625688, 11923312, 13630913, 15105273, 15659606, 15893380, 16040613, 17242360, 2995137, 2999132, 4337331, 7084227
   KEGG R03018; MetaNetX MNXR103050

16. MAR04723, EC 6.3.2.5
   CTP + cysteine + D-4-phosphopantothenate → (R)-4-phosphopantothenoyl-cysteine + CMP + H+ + PPi  (cytosol)
   Genes: PPCS
   Evidence: PMID 11923312, 12906824, 15893380
   KEGG R04231; MetaNetX MNXR103119

17. MAR04725, EC 4.1.1.36
   (R)-4-phosphopantothenoyl-cysteine + H+ → CO2 + phosphopantetheine  (cytosol)
   Genes: PPCDC
   Evidence: PMID 11923312, 13630913, 15893380, 4459135, 6061681
   Rhea 16794, 16793; KEGG R03269; MetaNetX MNXR103098

18. MAR04730, EC 2.7.1.33
   (R)-4-phosphopantothenoyl-cysteine + ADP + H+ → ATP + N-pantothenoylcysteine  (cytosol)
   Genes: PANK3 or PANK2 or PANK1 or PANK4
   Evidence: PMID 10625688, 13630913, 15105273, 15659606, 16040613
   KEGG R04391; MetaNetX MNXR95866 Closed in the default model.

19. MAR04716, EC 4.1.1.30
   H+ + N-pantothenoylcysteine → CO2 + pantetheine  (cytosol)
   Genes: GCDH or SYCE2
   Evidence: PMID 13163064
   KEGG R02972; MetaNetX MNXR103047 Closed in the default model.

Genes: COASY, AASDHPPT, PANK3, PANK2, PANK1, PANK4, GCDH, SYCE2, VNN1, VNN2, PPCS, PPCDC, ENPP3, ENPP1, ACP2